Phosphatidylcholine Biosynthesis PC(22:5(7Z,10Z,13Z,16Z,19Z)/16:1(9Z)) (SMP0014944, PW015815)

Organism: Homo sapiens
Category: Metabolite Pathway / Metabolic

Summary:
Phosphatidylcholines (PC) are a class of phospholipids that incorporate a phosphocholine headgroup into a diacylglycerol backbone. They are the most abundant phospholipid in eukaryotic cell membranes and has both structural and signalling roles. In eukaryotes, there exist two phosphatidylcholine biosynthesis pathways: the Kennedy pathway and the methylation pathway. The Kennedy pathway begins with the direct phosphorylation of free choline into phosphocholine followed by conversion into CDP-choline and subsequently phosphatidylcholine. It is the major synthesis route in animals. The methylation pathway involves the 3 successive methylations of phosphatidylethanolamine to form phosphatidylcholine. The first reaction of the Kennedy pathway involves the cytosol-localized enzyme choline/ethanolamine kinase catalyzing the conversion of choline into phosphocholine. Second, choline-phosphate cytidylyltransferase, localized to the endoplasmic reticulum membrane, catalyzes the conversion of phosphocholine to CDP-choline. Last, choline/ethanolaminephosphotransferase catalyzes phosphatidylcholine biosynthesis from CDP-choline. It requires either magnesium or manganese ions as cofactors. A parallel Kennedy pathway forms phosphatidylethanolamine from ethanolamine - the only difference being a different enzyme, ethanolamine-phosphate cytidylyltransferase, catalyzing the second step. Phosphatidylethanolamine is also synthesized from phosphatidylserine in the mitochondrial membrane by phosphatidylserine decarboxylase. Phosphatidylethanolamine funnels into the methylation pathway in which phosphatidylethanolamine N-methyltransferase (PEMT) then catalyzes three sequential N-methylation steps to convert phosphatidylethanolamine to phosphatidylcholine. PEMT uses S-adenosyl-L-methionine as a methyl donor.

Reactions:
1. PS(22:5(7Z,10Z,13Z,16Z,19Z)/16:1(9Z)) => PE(22:5(7Z,10Z,13Z,16Z,19Z)/16:1(9Z)) + Carbon dioxide; catalysed by Phosphatidylserine decarboxylase proenzyme (PISD)
2. PE(22:5(7Z,10Z,13Z,16Z,19Z)/16:1(9Z)) + S-Adenosylmethionine => S-Adenosylhomocysteine + PE-NMe(22:5(7Z,10Z,13Z,16Z,19Z)/16:1(9Z)); catalysed by Phosphatidylethanolamine N-methyltransferase (PEMT)
3. PE-NMe(22:5(7Z,10Z,13Z,16Z,19Z)/16:1(9Z)) + S-Adenosylmethionine => S-Adenosylhomocysteine + PE-NMe2(22:5(7Z,10Z,13Z,16Z,19Z)/16:1(9Z)); catalysed by Phosphatidylethanolamine N-methyltransferase (PEMT); EC 2.1.1.71
4. PE-NMe2(22:5(7Z,10Z,13Z,16Z,19Z)/16:1(9Z)) + S-Adenosylmethionine => PC(22:5(7Z,10Z,13Z,16Z,19Z)/16:1(9Z)) + S-Adenosylhomocysteine; catalysed by Phosphatidylethanolamine N-methyltransferase (PEMT); EC 2.1.1.71
5. Ethanolamine + Adenosine triphosphate => Adenosine diphosphate + Hydrogen Ion + O-Phosphoethanolamine; catalysed by Choline kinase alpha (CHKA); EC 2.7.1.82
6. Cytidine triphosphate + O-Phosphoethanolamine => CDP-Ethanolamine + Pyrophosphate; catalysed by Ethanolamine-phosphate cytidylyltransferase (PCYT2); EC 2.7.7.14
7. CDP-Ethanolamine + DG(22:5(7Z,10Z,13Z,16Z,19Z)/16:1(9Z)/0:0) => Cytidine monophosphate + PE(22:5(7Z,10Z,13Z,16Z,19Z)/16:1(9Z)); catalysed by Choline/ethanolaminephosphotransferase 1 (CEPT1)
8. Choline + Adenosine triphosphate => Adenosine diphosphate + Phosphorylcholine; catalysed by Choline kinase alpha (CHKA)
9. Cytidine triphosphate + Phosphorylcholine => CDP-Choline + Pyrophosphate; catalysed by Choline-phosphate cytidylyltransferase A (PCYT1A); EC 2.7.7.15
10. CDP-Choline + DG(22:5(7Z,10Z,13Z,16Z,19Z)/16:1(9Z)/0:0) => Cytidine monophosphate + PC(22:5(7Z,10Z,13Z,16Z,19Z)/16:1(9Z)) + Hydrogen Ion; catalysed by Choline/ethanolaminephosphotransferase 1 (CEPT1)

Proteins:
Phosphatidylethanolamine N-methyltransferase (PEMT, Q9UBM1); Phosphatidylserine decarboxylase proenzyme (PISD, Q9UG56); Ethanolamine-phosphate cytidylyltransferase (PCYT2, Q99447); Choline/ethanolaminephosphotransferase 1 (CEPT1, Q9Y6K0); Choline kinase alpha (CHKA, P35790); Choline-phosphate cytidylyltransferase A (PCYT1A, P49585)

Metabolites:
Adenosine diphosphate; Adenosine triphosphate; CDP-Choline; CDP-Ethanolamine; Carbon dioxide; Choline; Cytidine monophosphate; Cytidine triphosphate; DG(22:5(7Z,10Z,13Z,16Z,19Z)/16:1(9Z)/0:0); Ethanolamine; Hydrogen Ion; O-Phosphoethanolamine; PC(22:5(7Z,10Z,13Z,16Z,19Z)/16:1(9Z)); PE(22:5(7Z,10Z,13Z,16Z,19Z)/16:1(9Z)); PE-NMe(22:5(7Z,10Z,13Z,16Z,19Z)/16:1(9Z)); PE-NMe2(22:5(7Z,10Z,13Z,16Z,19Z)/16:1(9Z)); PS(22:5(7Z,10Z,13Z,16Z,19Z)/16:1(9Z)); Phosphorylcholine; Pyrophosphate; S-Adenosylhomocysteine; S-Adenosylmethionine

References:
PMID 19915674, PMID 22791820, PMID 10893425, PMID 24387990, PMID 24387991, PMID 7918629, PMID 9083101, PMID 14702039